Glyoxylate and dicarboxylate metabolism in Lacticaseibacillus paracasei
Subsystem of Lactobacillus paracasei strain RI-194 (Tjmoutinho/Lactobacillus), a genome-scale metabolic model of Lacticaseibacillus paracasei. It holds 7 reactions and 8 genes.
The model file names no subsystems; reactions are grouped by the subsystem or pathway that their identifiers have in BiGG, VMH, KEGG or MetaCyc, so a group may be only a fragment of its pathway.

reaction | equation | compartment | EC | gene rule | PMID
rxn00908_c: glycine synthase | NAD + Glycine + Tetrahydrofolate ⇌ NADH + CO2 + NH3 + 5-10-Methylenetetrahydrofolate | cytosol | 1.4.4.2, 1.8.1.4, 2.1.2.10 | 1597__SBML_DOTkSBML_DOT__peg_._140 | -
rxn00328_c: 4-hydroxy-2-oxoglutarate glyoxylate-lyase (pyruvate-forming) | 4-Hydroxy-2-oxoglutarate ⇌ Pyruvate + Glyoxalate | cytosol | 4.1.3.16, 4.1.3.42 | ((1597__SBML_DOTkSBML_DOT__peg_._1763 or 1597__SBML_DOTkSBML_DOT__peg_._3135) and (1597__SBML_DOTkSBML_DOT__peg_._1763 or 1597__SBML_DOTkSBML_DOT__peg_._3135)) or (1597__SBML_DOTkSBML_DOT__peg_._1763 or 1597__SBML_DOTkSBML_DOT__peg_._3135) | -
rxn00324_c: Glycolate:NADP+ oxidoreductase | NADP + Glycolate ⇌ NADPH + Glyoxalate + H+ | cytosol | 1.1.1.26, 1.1.1.79 | 1597__SBML_DOTkSBML_DOT__peg_._2312 and 1597__SBML_DOTkSBML_DOT__peg_._2312 | -
rxn00512_c: Glycolate:NAD+ oxidoreductase | NAD + Glycolate ⇌ NADH + Glyoxalate + H+ | cytosol | 1.1.1.26, 1.1.1.29, 1.1.99.14 | (1597__SBML_DOTkSBML_DOT__peg_._2312 and 1597__SBML_DOTkSBML_DOT__peg_._2312) or 1597__SBML_DOTkSBML_DOT__peg_._2312 | -
rxn00980_c: 2-Phosphoglycolate phosphohydrolase | H2O + 2-Phosphoglycolate → Phosphate + Glycolate | cytosol | 3.1.3.18 | 1597__SBML_DOTkSBML_DOT__peg_._1098 | -
rxn01014_c: hydroxypyruvate carboxy-lyase (glycolaldehyde-forming) | H+ + Hydroxypyruvate ⇌ CO2 + Glycolaldehyde | cytosol | 4.1.1.40 | 1597__SBML_DOTkSBML_DOT__peg_._2030 or 1597__SBML_DOTkSBML_DOT__peg_._2031 | -
rxn00979_c: glycolaldehyde:NAD+ oxidoreductase | H2O + NAD + Glycolaldehyde → NADH + 2 H+ + Glycolate | cytosol | 1.2.1.21 | 1597__SBML_DOTkSBML_DOT__peg_._1705 | -